One subsystem of Path2Models BMID000000141520, a genome-scale metabolic model of Moraxella catarrhalis (strain RH4): 75 reactions and 96 genes.
The model assigns no subsystems; reactions are grouped by the KEGG pathway of their KEGG reaction, so a group may be only a fragment of its pathway. Arrows are two-way because the pipeline did not curate directions.

1. ATP:D-ribose-5-phosphate diphosphotransferase, EC 2.7.6.1
   H(+) + AMP + 5-phosphoribosyl diphosphate <-> ATP + D-ribose 5-phosphate  (intracellular)
   Genes: MCR_0184 or MetaCyc_GHBK_186_MONOMER

2. 5'-Inosinate phosphoribohydrolase, EC 3.2.2.12
   hypoxanthine + D-ribose 5-phosphate <-> IMP(2-) + H2O  (intracellular)
   Genes: MCR_0464

3. IMP:L-aspartate ligase (GDP-forming), EC 6.3.4.4
   H(+) + IMP(2-) + L-aspartate(1-) + GTP <-> 2 H(+) + GDP(2-) + N(6)-(1,2-dicarboxylatoethyl)-AMP(4-) + phosphate  (intracellular)
   Genes: MCR_0807 or MetaCyc_GHBK_830_MONOMER

4. N6-(1,2-dicarboxyethyl)AMP AMP-lyase (fumarate-forming), EC 4.3.2.2
   AMP + fumarate(2-) <-> N(6)-(1,2-dicarboxylatoethyl)-AMP(4-)  (intracellular)
   Genes: MCR_0594 or MetaCyc_GHBK_613_MONOMER

5. 2'-Deoxyguanosine 5'-diphosphate:oxidized-thioredoxin 2'-oxidoreductase, EC 1.17.4.1
   thioredoxin + GDP(2-) <-> thioredoxin disulfide + H2O + dGDP  (intracellular)
   Genes: MCR_0846 or MCR_0898

6. ATP:dGMP phosphotransferase, EC 2.7.4.12, 2.7.4.8
   dGDP + ADP <-> ATP + dGMP(2-)  (intracellular)
   Genes: MCR_0352

7. 2'-Deoxyguanosine 5'-monophosphate phosphohydrolase, EC 3.1.3.2, 3.1.3.31, 3.1.3.5, 3.1.3.6, 3.6.1.11
   H2O + dGMP(2-) <-> 2'-deoxyguanosine + phosphate  (intracellular)
   Genes: MCR_0316

8. ATP:deoxyguanosine 5'-phosphotransferase, EC 2.7.1.113, 2.7.1.74
   H(+) + dGMP(2-) + ADP <-> ATP + 2'-deoxyguanosine  (intracellular)
   Genes: MCR_0316

9. dGTP triphosphohydrolase, EC 3.1.5.1
   H2O + dGTP(3-) <-> H(+) + triphosphate(4-) + 2'-deoxyguanosine  (intracellular)
   Genes: MetaCyc_GHBK_702_MONOMER

10. 2'-Deoxyguanosine 5'-triphosphate diphosphohydrolase, EC 3.5.4.25, 3.6.1.-, 3.6.1.19, 3.6.1.23, 3.6.1.55, 3.6.1.56
   H2O + dGTP(3-) <-> H(+) + diphosphate(3-) + dGMP(2-)  (intracellular)
   Genes: MCR_0086

11. 5-phosphoribosylamine:diphosphate phospho-alpha-D-ribosyltransferase (glutamate-amidating), EC 2.4.2.14
   H2O + L-glutamine zwitterion + 5-phosphoribosyl diphosphate <-> diphosphate(3-) + 5-phosphonato-D-ribosylaminium(1-) + L-glutamate  (intracellular)
   Genes: MCR_0925 or MetaCyc_GHBK_948_MONOMER

12. Xanthosine-5'-phosphate:L-glutamine amido-ligase (AMP-forming), EC 6.3.4.1, 6.3.5.2
   H2O + 5'-xanthylate(2-) + ATP + L-glutamine zwitterion <-> 2 H(+) + diphosphate(3-) + GMP(3-) + AMP + L-glutamate  (intracellular)
   Genes: MCR_0006 or MetaCyc_GHBK_1839_MONOMER or MetaCyc_GHBK_8_MONOMER

13. 5'-Phosphoribosylformylglycinamide:L-glutamine amido-ligase (ADP-forming), EC 6.3.5.3
   H2O + ATP + L-glutamine zwitterion + N(2)-formyl-N(1)-(5-phospho-D-ribosyl)glycinamide(2-) <-> H(+) + 2-(Formamido)-N1-(5-prime-phosphoribosyl)acetamidine + ADP + L-glutamate + phosphate  (intracellular)
   Genes: MCR_0112 or MetaCyc_GHBK_114_MONOMER

14. 2-(Formamido)-N1-(5-phosphoribosyl)acetamidine cyclo-ligase (ADP-forming), EC 6.3.3.1
   H(+) + ATP + 2-(Formamido)-N1-(5-prime-phosphoribosyl)acetamidine <-> H(+) + 5-amino-1-(5-phosphonato-D-ribosyl)imidazol-3-ium + ADP + phosphate  (intracellular)
   Genes: MCR_0577 or MetaCyc_GHBK_595_MONOMER

15. 5-amino-1-(5-phospho-D-ribosyl)imidazole:carbon-dioxide ligase (ADP-forming), EC 6.3.4.18
   2 H(+) + 5-carboxylatoamino-1-(5-O-phosphonato-D-ribosyl)imidazole(3-) + ADP + phosphate <-> ATP + 5-amino-1-(5-phosphonato-D-ribosyl)imidazol-3-ium + bicarbonate  (intracellular)
   Genes: MCR_0413 or MetaCyc_GHBK_428_MONOMER

16. 1-(5-phospho-D-ribosyl)-5-amino-4-imidazolecarboxylate carboxy-lyase, EC 4.1.1.21
   2 H(+) + 5-amino-1-(5-phosphonato-D-ribosyl)imidazole-4-carboxylate <-> CO(2) + 5-amino-1-(5-phosphonato-D-ribosyl)imidazol-3-ium  (intracellular)
   Genes: MetaCyc_GHBK_428_MONOMER or MetaCyc_GHBK_429_MONOMER

17. ATP:carbamate phosphotransferase, EC 2.7.2.2
   2 H(+) + carbamoyl phosphate(2-) + ADP <-> CO(2) + NH4(+) + ATP  (intracellular)

18. Xanthosine-5'-phosphate:ammonia ligase (AMP-forming), EC 6.3.4.1, 6.3.5.2
   2 H(+) + diphosphate(3-) + GMP(3-) + AMP <-> NH4(+) + 5'-xanthylate(2-) + ATP  (intracellular)
   Genes: MCR_0006 or MetaCyc_GHBK_8_MONOMER

19. IMP:NAD+ oxidoreductase, EC 1.1.1.205
   H(+) + NADH(2-) + 5'-xanthylate(2-) <-> IMP(2-) + H2O + NAD(+)  (intracellular)
   Genes: MCR_0491 or MetaCyc_GHBK_509_MONOMER

20. Inosine 5'-monophosphate phosphohydrolase, EC 3.1.3.1, 3.1.3.31, 3.1.3.5
   inosine + phosphate <-> IMP(2-) + H2O  (intracellular)
   Genes: MCR_0316 or MetaCyc_GHBK_331_MONOMER

21. IMP:diphosphate phospho-D-ribosyltransferase, EC 2.4.2.8
   hypoxanthine + 5-phosphoribosyl diphosphate <-> diphosphate(3-) + IMP(2-)  (intracellular)
   Genes: MCR_0464 or MetaCyc_GHBK_480_MONOMER

22. Inosine 5'-triphosphate pyrophosphohydrolase, EC 3.6.1.-, 3.6.1.19, 3.6.1.8
   H2O + ITP(3-) <-> H(+) + diphosphate(3-) + IMP(2-)  (intracellular)
   Genes: MCR_0086

23. IMP 1,2-hydrolase (decyclizing), EC 2.1.2.3, 3.5.4.10
   IMP(2-) + H2O <-> 5-formamido-1-(5-phospho-D-ribosyl)imidazole-4-carboxamide(2-)  (intracellular)
   Genes: MCR_0614 or MetaCyc_GHBK_633_MONOMER

24. 10-Formyltetrahydrofolate:5'-phosphoribosyl-5-amino-4-imidazolecarboxamide formyltransferase, EC 2.1.2.3
   10-formyltetrahydrofolate(2-) + 5-amino-1-(5-phospho-D-ribosyl)imidazole-4-carboxamide(2-) <-> 5-formamido-1-(5-phospho-D-ribosyl)imidazole-4-carboxamide(2-) + (6S)-5,6,7,8-tetrahydrofolate  (intracellular)
   Genes: MCR_0614 or MCR_0578 or MetaCyc_GHBK_633_MONOMER

25. 5-formaminoimidazole-4-carboxamide-1-beta-D-ribofuranosyl 5'-monophosphate synthetase, EC 6.3.4.-
   ATP + 5-amino-1-(5-phospho-D-ribosyl)imidazole-4-carboxamide(2-) + formate <-> 5-formamido-1-(5-phospho-D-ribosyl)imidazole-4-carboxamide(2-) + ADP + phosphate  (intracellular)
   Genes: MCR_0614

26. 10-Formyltetrahydrofolate:5'-phosphoribosylglycinamide formyltransferase, EC 2.1.2.2
   H(+) + N(2)-formyl-N(1)-(5-phospho-D-ribosyl)glycinamide(2-) + (6S)-5,6,7,8-tetrahydrofolate <-> 10-formyltetrahydrofolate(2-) + N(1)-(5-phospho-D-ribosyl)glycinamide(1-)  (intracellular)
   Genes: MCR_0578 or MCR_0614 or MetaCyc_GHBK_596_MONOMER

27. 5-Phospho-D-ribosylamine:glycine ligase (ADP-forming), EC 6.3.4.13
   H(+) + N(1)-(5-phospho-D-ribosyl)glycinamide(1-) + ADP + phosphate <-> glycine + ATP + 5-phosphonato-D-ribosylaminium(1-)  (intracellular)
   Genes: MCR_0883 or MetaCyc_GHBK_906_MONOMER

28. ATP:polynucleotide adenylyltransferase, EC 2.7.7.19, 2.7.7.48, 2.7.7.6
   ATP + A 3'-phosphopolynucleotide <-> diphosphate(3-) + A 3'-phosphopolynucleotide  (intracellular)
   Genes: MCR_0257 or MCR_0258 or MCR_0351 or MCR_1561

29. polyribonucleotide:phosphate adenylyltransferase, EC 2.7.7.8
   A 3'-phosphopolynucleotide + phosphate <-> A 3'-phosphopolynucleotide + ADP  (intracellular)
   Genes: MCR_1759

30. polyribonucleotide:phosphate guanylyltransferase, EC 2.7.7.8
   A 3'-phosphopolynucleotide + phosphate <-> GDP(2-) + A 3'-phosphopolynucleotide  (intracellular)
   Genes: MCR_1759

31. GTP:RNA guanylyltransferase (DNA-directed), EC 2.7.7.48, 2.7.7.6
   A 3'-phosphopolynucleotide + GTP <-> diphosphate(3-) + A 3'-phosphopolynucleotide  (intracellular)
   Genes: MCR_0257 or MCR_0258 or MCR_0351 or MCR_1561

32. Deoxyadenosine 5'-triphosphate:DNA deoxynucleotidyltransferase (DNA-directed), EC 2.7.7.7
   diphosphate(3-) + DNA <-> dATP + DNA  (intracellular)
   Genes: MCR_0003 or MCR_0821 or MCR_0879 or MCR_1017 or MCR_1178 or MCR_1297 or MCR_1683

33. ATP:dADP phosphotransferase, EC 2.7.4.6
   ATP + dADP <-> dATP + ADP  (intracellular)
   Genes: MCR_0831 or MetaCyc_GHBK_854_MONOMER

34. dATP:pyruvate 2-O-phosphotransferase, EC 2.7.1.40
   pyruvate + dATP <-> H(+) + dADP + phosphoenolpyruvate  (intracellular)
   Genes: MCR_0831

35. 2'-Deoxyadenosine 5'-diphosphate:oxidized-thioredoxin 2'-oxidoreductase, EC 1.17.4.1
   thioredoxin + ADP <-> thioredoxin disulfide + H2O + dADP  (intracellular)
   Genes: MCR_0846 or MCR_0898 or MetaCyc_GHBK_869_MONOMER or MetaCyc_GHBK_921_MONOMER

36. ATP:dAMP phosphotransferase, EC 2.7.4.11, 2.7.4.3
   dADP + ADP <-> ATP + dAMP  (intracellular)
   Genes: MCR_1233

37. 2'-Deoxyadenosine 5'-monophosphate phosphohydrolase, EC 3.1.3.5
   H2O + dAMP <-> 2'-deoxyadenosine + phosphate  (intracellular)
   Genes: MCR_0316

38. ATP:deoxyadenosine 5'-phosphotransferase, EC 2.7.1.74, 2.7.1.76
   H(+) + dAMP + ADP <-> ATP + 2'-deoxyadenosine  (intracellular)
   Genes: MCR_0316

39. ATP:pyruvate 2-O-phosphotransferase, EC 2.7.1.40
   pyruvate + ATP <-> H(+) + ADP + phosphoenolpyruvate  (intracellular)
   Genes: MCR_0831 or MCR_1104

40. GTP:pyruvate 2-O-phosphotransferase, EC 2.7.1.40
   H(+) + pyruvate + GTP <-> H(+) + GDP(2-) + phosphoenolpyruvate  (intracellular)
   Genes: MCR_0831

41. ATP:GMP phosphotransferase, EC 2.7.4.8
   H(+) + GMP(3-) + ATP <-> GDP(2-) + ADP  (intracellular)
   Genes: MCR_0352 or MetaCyc_GHBK_367_MONOMER

42. ATP:GDP phosphotransferase, EC 2.7.4.6, 2.7.4.8
   H(+) + GTP + ADP <-> ATP + GDP(2-)  (intracellular)
   Genes: MCR_0831

43. GTP phosphohydrolase, EC 3.6.1.15, 3.6.1.3, 3.6.1.5, 3.6.5.-, 3.6.5.1, 3.6.5.2, 3.6.5.3, 3.6.5.4, 3.6.5.5, 3.6.5.6, 3.6.5.n1
   H(+) + H2O + GTP <-> H(+) + GDP(2-) + phosphate  (intracellular)
   Genes: MetaCyc_GHBK_1291_MONOMER or MetaCyc_GHBK_1247_MONOMER or MetaCyc_GHBK_232_MONOMER or MetaCyc_GHBK_233_MONOMER or MetaCyc_GHBK_258_MONOMER or MetaCyc_GHBK_558_MONOMER or MetaCyc_GHBK_813_MONOMER or MetaCyc_GHBK_1272_MONOMER or MetaCyc_GHBK_1727_MONOMER

44. guanosine-3',5'-bis(diphosphate) 3'-diphosphohydrolase, EC 3.1.7.2
   H(+) + guanosine 3',5'-bis(diphosphate) + H2O <-> diphosphate(3-) + GDP(2-)  (intracellular)
   Genes: MetaCyc_GHBK_365_MONOMER

45. AMP:diphosphate phospho-D-ribosyltransferase, EC 2.4.2.7, 2.4.2.8
   adenine + 5-phosphoribosyl diphosphate <-> diphosphate(3-) + AMP  (intracellular)
   Genes: MCR_0632 or MetaCyc_GHBK_651_MONOMER

46. XMP:pyrophosphate phosphoribosyltransferase, EC 2.4.2.22, 2.4.2.8
   9H-xanthine + 5-phosphoribosyl diphosphate <-> diphosphate(3-) + 5'-xanthylate(2-)  (intracellular)
   Genes: MCR_0464

47. GMP:diphosphate 5-phospho-alpha-D-ribosyltransferase, EC 2.4.2.22, 2.4.2.7, 2.4.2.8
   guanine + 5-phosphoribosyl diphosphate <-> diphosphate(3-) + GMP(3-)  (intracellular)
   Genes: MCR_0464 or MCR_0632 or MetaCyc_GHBK_480_MONOMER

48. Guanosine 5'-monophosphate phosphohydrolase, EC 3.1.3.1, 3.1.3.2, 3.1.3.25, 3.1.3.31, 3.1.3.5, 3.1.3.6, 3.6.1.11
   guanosine + phosphate <-> GMP(3-) + H2O  (intracellular)
   Genes: MCR_0316 or MetaCyc_GHBK_331_MONOMER

49. GTP diphosphohydrolase (diphosphate-forming), EC 3.5.4.25, 3.6.1.19, 3.6.1.55, 3.6.1.8, 3.6.1.9
   H2O + GTP <-> H(+) + diphosphate(3-) + GMP(3-)  (intracellular)
   Genes: MCR_0086

50. Deoxyguanosine 5'-triphosphate:DNA deoxynucleotidyltransferase (DNA-directed), EC 2.7.7.7
   diphosphate(3-) + DNA <-> dGTP(3-) + DNA  (intracellular)
   Genes: MCR_0003 or MCR_0821 or MCR_0879 or MCR_1017 or MCR_1178 or MCR_1297 or MCR_1683

51. ATP:dGDP phosphotransferase, EC 2.7.4.6
   H(+) + ATP + dGDP <-> dGTP(3-) + ADP  (intracellular)
   Genes: MCR_0831 or MetaCyc_GHBK_854_MONOMER

52. dGTP:pyruvate 2-O-phosphotransferase, EC 2.7.1.40
   pyruvate + dGTP(3-) <-> H(+) + dGDP + phosphoenolpyruvate  (intracellular)
   Genes: MCR_0831

53. ATP:sulfate adenylyltransferase, EC 2.7.7.4
   H(+) + ATP + sulfate <-> diphosphate(3-) + adenosine 5'-phosphosulfate  (intracellular)
   Genes: MCR_0096 or MCR_0097 or MetaCyc_GHBK_98_MONOMER or MetaCyc_GHBK_99_MONOMER or MetaCyc_GHBK_919_MONOMER or MetaCyc_GHBK_1193_MONOMER or MetaCyc_GHBK_1743_MONOMER or MetaCyc_GHBK_1750_MONOMER

54. ATP:adenylylsulfate 3'-phosphotransferase, EC 2.7.1.25
   H(+) + 3'-phosphoadenosine-5'-phosphosulfate + ADP <-> adenosine 5'-phosphosulfate + ATP  (intracellular)
   Genes: MetaCyc_GHBK_99_MONOMER

55. XTP pyrophosphohydrolase, EC 3.6.1.-, 3.6.1.19
   H(+) + diphosphate(3-) + 5'-xanthylate(2-) <-> XTP(3-) + H2O  (intracellular)
   Genes: MCR_0086

56. 2'-Deoxyinosine-5'-triphosphate pyrophosphohydrolase, EC 3.6.1.-, 3.6.1.19
   dITP + H2O <-> H(+) + diphosphate(3-) + dIMP  (intracellular)
   Genes: MCR_0086

57. 1-(5'-Phosphoribosyl)-5-amino-4-imidazolecarboxamide:pyrophosphate phosphoribosyltransferase, EC 2.4.2.7
   5-phosphoribosyl diphosphate + 5-amino-4-imidazolecarboxyamide <-> diphosphate(3-) + 5-amino-1-(5-phospho-D-ribosyl)imidazole-4-carboxamide(2-)  (intracellular)
   Genes: MCR_0632

58. 1-(5'-Phosphoribosyl)-5-amino-4-(N-succinocarboxamide)-imidazole AMP-lyase, EC 4.3.2.2
   (2S)-2-[5-amino-1-(5-O-phosphonato-beta-D-ribosyl)imidazole-4-carboxamido]succinate <-> 5-amino-1-(5-phospho-D-ribosyl)imidazole-4-carboxamide(2-) + fumarate(2-)  (intracellular)
   Genes: MCR_0594 or MetaCyc_GHBK_613_MONOMER

59. Xanthosine 5'-phosphate phosphohydrolase, EC 3.1.3.5
   H2O + 5'-xanthylate(2-) <-> xanthosine + phosphate  (intracellular)
   Genes: MCR_0316 or MetaCyc_GHBK_331_MONOMER

60. ADP-ribose ribophosphohydrolase, EC 3.6.1.-, 3.6.1.13, 3.6.1.21, 3.6.1.53
   H2O + ADP-D-ribose <-> 2 H(+) + AMP + D-ribose 5-phosphate  (intracellular)
   Genes: MetaCyc_GHBK_167_MONOMER

61. 1-(5-Phosphoribosyl)-5-amino-4-carboxyimidazole:L-aspartate ligase (ADP-forming), EC 6.3.2.6
   H(+) + (2S)-2-[5-amino-1-(5-O-phosphonato-beta-D-ribosyl)imidazole-4-carboxamido]succinate + ADP + phosphate <-> ATP + L-aspartate(1-) + 5-amino-1-(5-phosphonato-D-ribosyl)imidazole-4-carboxylate  (intracellular)
   Genes: MCR_0240 or MetaCyc_GHBK_244_MONOMER

62. 5-carboxyamino-1-(5-phospho-D-ribosyl)imidazole carboxymutase, EC 5.4.99.18
   5-amino-1-(5-phosphonato-D-ribosyl)imidazole-4-carboxylate <-> 5-carboxylatoamino-1-(5-O-phosphonato-D-ribosyl)imidazole(3-)  (intracellular)
   Genes: MCR_0414 or MetaCyc_GHBK_429_MONOMER

63. ATP:ADP phosphatransferase, EC 2.4.2.12, 2.7.4.6, 3.6.4.10
   ATP + ADP <-> ATP + ADP  (intracellular)
   Genes: MCR_0831

64. ATP:AMP phosphotransferase, EC 2.7.4.3
   AMP + ATP <-> 2 ADP  (intracellular)
   Genes: MCR_1233 or MetaCyc_GHBK_1260_MONOMER

65. ATP:IDP phosphotransferase, EC 2.7.4.6
   H(+) + ATP + IDP <-> ITP(3-) + ADP  (intracellular)
   Genes: MCR_0831

66. guanosine 3'-diphosphate 5'-triphosphate 5'-phosphohydrolase, EC 3.6.1.11, 3.6.1.40
   2 H(+) + guanosine 3',5'-bis(diphosphate) + phosphate <-> H(+) + guanosine 3'-diphosphate 5'-triphosphate + H2O  (intracellular)
   Genes: MCR_1615 or MetaCyc_GHBK_1659_MONOMER or MetaCyc_GHBK_1781_MONOMER

67. ATP:GTP 3'-diphosphotransferase, EC 2.7.6.5
   H(+) + AMP + guanosine 3'-diphosphate 5'-triphosphate <-> ATP + GTP  (intracellular)
   Genes: MCR_0146 or MetaCyc_GHBK_148_MONOMER or MetaCyc_GHBK_1681_MONOMER

68. P1,P4-bis(5'-adenosyl)-tetraphosphate nucleotidebisphosphohydrolase, EC 3.6.1.41
   2 H(+) + 2 ADP <-> P(1),P(4)-bis(5'-adenosyl) tetraphosphate(4-) + H2O  (intracellular)
   Genes: MCR_1031 or MetaCyc_GHBK_1055_MONOMER

69. ATP:dIDP phosphotransferase, EC 2.7.4.6
   dIDP + ATP <-> dITP + ADP  (intracellular)
   Genes: MCR_0831

70. ATP:adenosine 5'-phosphotransferase, EC 2.7.1.20, 2.7.1.74
   H(+) + AMP + ADP <-> adenosine + ATP  (intracellular)
   Genes: MCR_0316 or MetaCyc_GHBK_1700_MONOMER

71. Adenosine 5'-monophosphate phosphohydrolase, EC 3.1.3.1, 3.1.3.2, 3.1.3.31, 3.1.3.5, 3.1.3.6, 3.6.1.11, 3.6.1.5, 3.6.1.9
   adenosine + phosphate <-> AMP + H2O  (intracellular)
   Genes: MCR_0316 or MetaCyc_GHBK_331_MONOMER

72. Adenosine:phosphate alpha-D-ribosyltransferase, EC 2.4.2.1, 2.4.2.28
   adenosine + phosphate <-> adenine + alpha-D-ribose 1-phosphate(2-)  (intracellular)

73. guanosine:phosphate alpha-D-ribosyltransferase, EC 2.4.2.1, 2.4.2.15
   guanine + alpha-D-ribose 1-phosphate(2-) <-> guanosine + phosphate  (intracellular)

74. P1,P3-bis(5'-adenosyl)-triphosphate adenylohydrolase, EC 3.6.1.29
   H2O + P(1),P(3)-bis(5'-adenosyl) triphosphate(4-) <-> 2 H(+) + AMP + ADP  (intracellular)
   Genes: MetaCyc_GHBK_487_MONOMER

75. ATP phosphohydrolase, EC 3.6.3.6
   H2O + ATP <-> H(+) + ADP + phosphate  (intracellular)
   Genes: MetaCyc_GHBK_1000_MONOMER or MetaCyc_GHBK_151_MONOMER or MetaCyc_GHBK_124_MONOMER or MetaCyc_GHBK_251_MONOMER or MetaCyc_GHBK_453_MONOMER or MetaCyc_GHBK_1534_MONOMER or MetaCyc_GHBK_1535_MONOMER

Subsystem: Purine metabolism